Phenylalanine metabolism in Pseudomonas japonica
Subsystem of 256466.0 (lanl/friendlyNets), a genome-scale metabolic model of Pseudomonas japonica. It holds 24 reactions and 51 genes.
The model file names no subsystems; reactions are grouped by the subsystem or pathway that their identifiers have in BiGG, VMH, KEGG or MetaCyc, so a group may be only a fragment of its pathway.

1. 2-phenylacetamide amidohydrolase, EC 3.5.1.4
   2-Phenylacetamide + H2O + H+ <=> PACT + NH3  (cytosol)
   Genes: SNS49680.1 or SNS75696.1 or SNS25836.1

2. Phenylacetate:CoA ligase, EC 6.2.1.30
   ATP + CoA + PACT => Phenylacetyl-CoA + PPi + AMP + 2 H+  (cytosol)
   Genes: SNT20249.1

3. phenylacetyl-CoA:oxygen oxidoreductase (1,2-epoxidizing), EC 1.14.13.149
   NADPH + O2 + H+ + Phenylacetyl-CoA => 2-(1,2-Epoxy-1,2-dihydrophenyl)acetyl-CoA + H2O + NADP  (cytosol)
   Genes: SNT20336.1 or SNT20273.1 or SNT20301.1 or SNT20283.1 or SNT20320.1

4. Phenylacetaldehyde:NAD+ oxidoreductase, EC 1.2.1.39, 1.2.1.5
   alpha-Tolualdehyde + H2O + NAD <=> NADH + H+ + PACT  (cytosol)
   Genes: SNT13649.1

5. acetaldehyde:NAD+ oxidoreductase (CoA-acetylating), EC 1.2.1.10
   NAD + CoA + Acetaldehyde <=> NADH + Acetyl-CoA + H+  (cytosol)
   Genes: SNS39746.1 or SNS85220.1 or SNR92127.1 or SNT19999.1

6. Succinyl-CoA:acetyl-CoA C-acyltransferase, EC 2.3.1.-, 2.3.1.16, 2.3.1.174
   Acetyl-CoA + 5 H+ + Succinyl-CoA => CoA + 3-Oxoadipyl-CoA  (cytosol)
   Genes: SNT20231.1 or SNR91172.1

7. (S)-3-hydroxyacyl-CoA:NAD+ oxidoreductase, EC 1.1.1.157, 1.1.1.35
   (3S)-3-Hydroxyadipyl-CoA + NAD + 4 H+ <=> NADH + 3-Oxoadipyl-CoA  (cytosol)
   Genes: SNS89989.1 or SNR92011.1

8. 3-oxo-5,6-dehydrosuberyl-CoA thiolase, EC 2.3.1.16
   (5Z)-7-carboxy-3-oxohept-5-enoyl-CoA + CoA <=> Acetyl-CoA + 5-Carboxy-2-pentenoyl-CoA  (cytosol)
   Genes: SNT20173.1 or SNT20231.1

9. (3S)-3-hydroxyacyl-CoA hydro-lyase, EC 4.2.1.17
   5-Carboxy-2-pentenoyl-CoA + H2O <=> H+ + (3S)-3-Hydroxyadipyl-CoA  (cytosol)
   Genes: SNT20156.1

10. trans-Cinnamate,NADH:oxygen oxidoreductase (2,3-hydroxylating), EC 1.14.12.19
   (E)-Cinnamate + NADH + O2 + H+ => NAD + cis-3-(3-Carboxyethenyl)-3,5-cyclohexadiene-1,2-diol  (cytosol)
   Genes: SNT26463.1 or SNT26445.1 or SNT26425.1

11. (2E)-3-(cis-5,6-dihydroxycyclohexa-1,3-dien-1-yl)prop-2-enoate:NAD+ oxidoreductase, EC 1.3.1.87
   cis-3-(3-Carboxyethenyl)-3,5-cyclohexadiene-1,2-diol + NAD <=> 2,3-dihydroxicinnamic acid + NADH + H+  (cytosol)
   Genes: SNT26404.1

12. 2,3-dihydroxycinnamate 1,2-dioxygenase, EC 1.13.11.16
   O2 + 2,3-dihydroxicinnamic acid => H+ + 2-Hydroxy-6-ketononatrienedioate  (cytosol)
   Genes: SNT26480.1 or SNT35093.1

13. 2-hydroxy-6-ketononotrienedioate hydrolase, EC 3.7.1.-, 3.7.1.14
   2-Hydroxy-6-ketononatrienedioate + H2O => H+ + Fumarate + Oxopent-4-enoate  (cytosol)
   Genes: SNT35077.1

14. 2-oxopent-4-enoate hydratase, EC 4.2.1.80
   H2O + Oxopent-4-enoate => 4-Hydroxy-2-oxovalerate  (cytosol)
   Genes: SNT35064.1 or SNT26363.1 or SNT33498.1

15. 4-hydroxy-2-oxopentanoate pyruvate-lyase (acetaldehyde-forming), EC 4.1.3.39
   Pyruvate + Acetaldehyde <=> 4-Hydroxy-2-oxovalerate  (cytosol)
   Genes: SNS43160.1 or SNS12163.1 or SNS48721.1 or SNT36635.1

16. L-Phenylalanine,tetrahydrobiopterin:oxygen oxidoreductase (4-hydroxylating), EC 1.14.16.1
   Tetrahydrobiopterin + O2 + L-Phenylalanine => Dihydrobiopterin + H2O + L-Tyrosine  (cytosol)
   Genes: SNS30653.1

17. 3-phenylpropanoate,NADH:oxygen oxidoreductase (2,3-hydroxylating), EC 1.14.12.19
   Phenylpropanoate + NADH + O2 + H+ => cis-3-(3-carboxyethyl)-3,5-cyclohexadiene-1,2-diol + NAD  (cytosol)
   Genes: SNT26463.1 or SNT26445.1 or SNT26425.1

18. 3-(cis-5,6-dihydroxycyclohexa-1,3-dien-1-yl)propanoate:NAD+ oxidoreductase, EC 1.3.1.87
   NAD + cis-3-(3-carboxyethyl)-3,5-cyclohexadiene-1,2-diol <=> NADH + H+ + 2,3-Dihydroxyphenylpropanoate  (cytosol)
   Genes: SNT26404.1

19. 2,3-dihydroxypheylpropionate 1,2-dioxygenase, EC 1.13.11.16
   2,3-Dihydroxyphenylpropanoate + O2 => 2-Hydroxy-6-oxonona-2,4-diene-1,9-dioate + H+  (cytosol)
   Genes: SNT26480.1 or SNT35093.1

20. 2-Hydroxy-6-oxonona-2,4-diene-1,9-dioate succinylhydrolase, EC 3.7.1.-, 3.7.1.14
   H2O + 2-Hydroxy-6-oxonona-2,4-diene-1,9-dioate => Oxopent-4-enoate + Succinate + H+  (cytosol)
   Genes: SNT35077.1

21. (2E)-3-(3-hydroxyphenyl)prop-2-enoate,NADH:oxygen oxidoreductase (2-hydroxylating), EC 1.14.13.127
   3-Coumaric acid + NADH + O2 + H+ => H2O + NAD + 2,3-dihydroxicinnamic acid  (cytosol)
   Genes: SNT35110.1 or SNT33482.1

22. 3-(3-hydroxyphenyl)propanoate,NADH:oxygen oxidoreductase (2-hydroxylating), EC 1.14.13.127
   Dihydro-3-coumaric acid + NADH + O2 + H+ => H2O + NAD + 2,3-Dihydroxyphenylpropanoate  (cytosol)
   Genes: SNT35110.1 or SNT33482.1

23. L-Phenylalanine:2-oxoglutarate aminotransferase, EC 2.6.1.1, 2.6.1.5, 2.6.1.57
   2-Oxoglutarate + L-Phenylalanine <=> L-Glutamate + Phenylpyruvate  (cytosol)
   Genes: SNS27994.1 or SNS67070.1 or SNS44524.1 or SNS46868.1 or SNS13291.1 or SNS05132.1 or SNS58290.1 or SNS30601.1 or SNS22517.1 or SNS57045.1 or SNT18026.1 or SNS44150.1 or SNS67070.1 or SNS30601.1

24. Phenylpyruvate:oxygen oxidoreductase (hydroxylating,decarboxylating), EC 1.13.11.27
   Phenylpyruvate + O2 => 2-Hydroxyphenylacetate + CO2  (cytosol)
   Genes: SNS46525.1 or SNT08769.1